Organism: Weissella cibaria
Category: Metabolite Pathway / Metabolic
Propagated by homology from SMP0653536

Summary:
The metabolism of 1-Acyl-sn-glycero-3-phosphoethanolamine compounds represents a tightly coordinated sequence of biosynthetic and degradative processes that connect lipid metabolism with central carbon pathways such as glycolysis. The pathway typically begins with the formation of glycerol 3-phosphate, generated through the NADPH-dependent reduction of dihydroxyacetone phosphate (DHAP) by glycerol-3-phosphate dehydrogenase, linking the lipid pathway to glycolytic intermediates. This glycerol 3-phosphate then serves as a foundational scaffold for phospholipid biosynthesis. In the first acylation step, glycerol-3-phosphate acyltransferase transfers an acyl group from a corresponding acyl-CoA (such as lauroyl-, myristoyl-, or palmitoyl-CoA) to the sn-1 position, producing a lysophosphatidic acid (LysoPA) species. A second acyl chain, typically unsaturated, is added at the sn-2 position by 1-acylglycerol-3-phosphate O-acyltransferase, forming a fully acylated phosphatidic acid (PA). This PA is then activated by CDP-diglyceride synthetase using cytidine triphosphate (CTP) to yield CDP-diacylglycerol (CDP-DG), a key intermediate in the biosynthesis of phospholipids. Through the action of phosphatidylserine synthase, L-serine is incorporated to form phosphatidylserine (PS), which is subsequently decarboxylated by phosphatidylserine decarboxylase to produce phosphatidylethanolamine (PE). This PE can then undergo N-acylation of its ethanolamine headgroup, catalyzed by phospholipase A1, which transfers an additional acyl group (often saturated) from an acyl-CoA to form 1-Acyl-sn-glycero-3-phosphoethanolamine (N-acyl-PE). At this point, the N-acyl-PE molecule may function as a membrane-associated signaling or structural lipid. However, it can also be routed back into central metabolism. Glycerophosphoryl diester phosphodiesterase hydrolyzes the compound to yield 1-acyl-sn-glycerol 3-phosphate, ethanolamine, and a proton. The liberated ethanolamine is further catabolized by ethanolamine ammonia-lyase, which converts it into acetaldehyde and ammonia. Acetaldehyde is then oxidized by acetaldehyde dehydrogenase in the presence of NAD⁺ and Coenzyme A to form acetyl-CoA, a core metabolic intermediate that feeds directly into the TCA cycle or glycolysis via the acetyl-CoA.

Pathway: 2-Acyl-sn-glycero-3-phosphoglycerol (N-C16:0) metabolism (SMP0700794)